Glutathione metabolism in an organism or community that the file does not name
Subsystem of BPE_RA1 (Devlin-Moyer/macaw), a genome-scale metabolic model of an organism or community that the file does not name. It holds 9 reactions and 10 genes.

- NADPH + H+ + Glutathione disulfide → NADP+ + 2 Glutathione in the system. glutathione:NADP+ oxidoreductase (EC 1.8.1.7), encoded by BP2120.
- H2O + Glutathione ⇌ L-Glutamate + Cys-Gly in the system. glutathione gamma-glutamylaminopeptidase (EC 3.4.19.13), encoded by BP0252 or BP2693 or BP3052 or BP3107.
- H2O + Cys-Gly ⇌ Glycine + L-Cysteine in the system. L-cysteinylglycine dipeptidase (EC 3.4.11.1, 3.4.11.2, 3.4.11.23, 3.4.13.-), encoded by BP2421 or BP0869.
- ATP + Glycine + gamma-L-Glutamyl-L-cysteine ⇌ ADP + Orthophosphate + Glutathione in the system. gamma-L-glutamyl-L-cysteine:glycine ligase (ADP-forming) (EC 6.3.2.3), encoded by BP1499.
- Glutathione + L-Amino acid → Cys-Gly + (5-L-Glutamyl)-L-amino acid in the system. glutathione:L-amino-acid 5-glutamyltransferase (EC 2.3.2.2), encoded by BP0252 or BP2693 or BP3052 or BP3107.
- 2 H2O + ATP + Pidolic acid → ADP + Orthophosphate + L-Glutamate in the system. 5-oxo-L-proline amidohydrolase (ATP-hydrolysing) (EC 3.5.2.9), encoded by BP1895.
- NADP+ + Isocitrate ⇌ NADPH + CO2 + 2-Oxoglutarate + H+ in the system. Isocitrate:NADP+ oxidoreductase (decarboxylating) (EC 1.1.1.42), encoded by BP2488.
- H2O + R-S-Glutathione → L-Glutamate + R-S-Cysteinylglycine in the system. (5-glutamyl)-peptide:amino-acid 5-glutamyltransferase (EC 2.3.2.2), encoded by BP0252 or BP2693 or BP3052 or BP3107.
- H2O + R-S-Cysteinylglycine → Glycine + S-Substituted L-cysteine in the system. rxn12003 (EC 3.4.11.1, 3.4.11.2, 3.4.11.23, 3.4.13.-), encoded by BP2421 or BP0869.

Genes: BP2120, BP1895, BP2488, BP0252, BP2693, BP3052, BP3107, BP1499, BP2421, BP0869